Metabolic pathways - Mycobacterium tuberculosis HKBS1 (part 5 of 8)
KEGG pathway mtq01100
Organism: Mycobacterium tuberculosis HKBS1 (Prokaryotes > Bacteria > Actinomycetota > Mycobacterium)
Projected from a reference pathway through KEGG orthologs, so not all of it need apply to this organism.

F420 biosynthesis, archaea (module M00378, partly present):
6) Coenzyme F420-1 <=> Coenzyme F420. Coenzyme F420-1 + GTP + L-Glutamate <=> Coenzyme F420 + GDP + Orthophosphate (R09400, EC 6.3.2.34). Catalysed by dehydro coenzyme F420 reductase / coenzyme F420-0:L-glutamate ligase / coenzyme F420-1:gamma-L-glutamate ligase: fbiB.

Thiamine biosynthesis, prokaryotes, AIR (+ DXP/glycine) => TMP/TPP (module M00895, partly present):
1) Sulfur-carrier protein <=> Adenylyl-[sulfur-carrier protein]. Reaction R07459. No gene is listed for this step.
2) Adenylyl-[sulfur-carrier protein] <=> Thiocarboxy-[sulfur-carrier protein]. Reaction R07461. No gene is listed for this step.
3) New starting compound: Glycine <=> Iminoglycine. Glycine + Oxygen <=> Iminoglycine + Hydrogen peroxide (R07463, EC 1.4.3.19). Catalysed by glycine oxidase: thiO (HKBS1_0431).
4) 1-Deoxy-D-xylulose 5-phosphate + Iminoglycine + Thiocarboxy-[sulfur-carrier protein] <=> 2-[(2R,5Z)-2-Carboxy-4-methylthiazol-5(2H)-ylidene]ethyl phosphate. 1-Deoxy-D-xylulose 5-phosphate + Iminoglycine + Thiocarboxy-[sulfur-carrier protein] <=> 2-[(2R,5Z)-2-Carboxy-4-methylthiazol-5(2H)-ylidene]ethyl phosphate + Sulfur-carrier protein + 2 H2O (R10247, EC 2.8.1.10). Catalysed by thiazole synthase: thiG (HKBS1_0433).
5) 2-[(2R,5Z)-2-Carboxy-4-methylthiazol-5(2H)-ylidene]ethyl phosphate <=> 2-(2-Carboxy-4-methylthiazol-5-yl)ethyl phosphate. Reaction R09977. No gene is listed for this step.
6) New starting compound: Aminoimidazole ribotide <=> 4-Amino-2-methyl-5-(phosphooxymethyl)pyrimidine. Aminoimidazole ribotide + S-Adenosyl-L-methionine <=> 4-Amino-2-methyl-5-(phosphooxymethyl)pyrimidine + 5'-Deoxyadenosine + L-Methionine + Formate + CO (R03472, EC 4.1.99.17). Catalysed by phosphomethylpyrimidine synthase: thiC (HKBS1_0440).
7) 4-Amino-2-methyl-5-(phosphooxymethyl)pyrimidine <=> 4-Amino-5-hydroxymethyl-2-methylpyrimidine diphosphate. ATP + 4-Amino-2-methyl-5-(phosphooxymethyl)pyrimidine <=> ADP + 4-Amino-5-hydroxymethyl-2-methylpyrimidine diphosphate (R04509, EC 2.7.4.7). Catalysed by hydroxymethylpyrimidine/phosphomethylpyrimidine kinase: thiD (HKBS1_0439).
8) 4-Amino-5-hydroxymethyl-2-methylpyrimidine diphosphate + 2-(2-Carboxy-4-methylthiazol-5-yl)ethyl phosphate <=> Thiamin monophosphate. 4-Amino-5-hydroxymethyl-2-methylpyrimidine diphosphate + 2-(2-Carboxy-4-methylthiazol-5-yl)ethyl phosphate <=> Thiamin monophosphate + Diphosphate + CO2 (R10712, EC 2.5.1.3). Catalysed by thiamine-phosphate pyrophosphorylase: thiE (HKBS1_0430).
9) Thiamin monophosphate <=> Thiamin diphosphate. ATP + Thiamin monophosphate <=> ADP + Thiamin diphosphate (R00617, EC 2.7.4.16). Catalysed by thiamine-monophosphate kinase: thiL (HKBS1_3134).

Trehalose biosynthesis, D-glucose-1P => trehalose (module M00565, partly present):
1) D-Glucose 1-phosphate <=> ADP-glucose. Reaction R00948 (glgC), as in step 3 of module M00854.
2) ADP-glucose <=> Amylose. Reaction R02421. No gene is listed for this step.
3) Amylose <=> Starch. Reaction R02110 (glgB, HKBS1_3196), as in step 5 of module M00854.
4) Starch <=> Maltodextrin. Starch + n H2O <=> (n+1) Maltodextrin (R11261, EC 3.2.1.68). Catalysed by isoamylase: treX (HKBS1_1671).
5) Maltodextrin <=> 1-alpha-D-[(1->4)-alpha-D-Glucosyl](n-1)-alpha-D-glucopyranoside (R01824, EC 5.4.99.15). Catalysed by (1->4)-alpha-D-glucan 1-alpha-D-glucosylmutase: treY (HKBS1_1670).
6) 1-alpha-D-[(1->4)-alpha-D-Glucosyl](n-1)-alpha-D-glucopyranoside <=> alpha,alpha-Trehalose. 1-alpha-D-[(1->4)-alpha-D-Glucosyl](n-1)-alpha-D-glucopyranoside + H2O <=> alpha,alpha-Trehalose + Maltodextrin (R11256, EC 3.2.1.141). Catalysed by maltooligosyltrehalose trehalohydrolase: treZ (HKBS1_1669).

Molybdenum cofactor biosynthesis, GTP => molybdenum cofactor (module M00880, partly present):
1) GTP <=> (8S)-3',8-Cyclo-7,8-dihydroguanosine 5'-triphosphate. GTP + S-Adenosyl-L-methionine + Reduced acceptor <=> (8S)-3',8-Cyclo-7,8-dihydroguanosine 5'-triphosphate + 5'-Deoxyadenosine + L-Methionine + Acceptor (R09394, EC 4.1.99.22). Catalysed by GTP 3',8-cyclase: moaA2 (HKBS1_0912), moaA1 (HKBS1_3277), HKBS1_3516.
2) (8S)-3',8-Cyclo-7,8-dihydroguanosine 5'-triphosphate <=> Precursor Z. (8S)-3',8-Cyclo-7,8-dihydroguanosine 5'-triphosphate + H2O <=> Precursor Z + Diphosphate (R11372, EC 4.6.1.17). Catalysed by cyclic pyranopterin monophosphate synthase: moaC1 (HKBS1_0907), moaC2 (HKBS1_3279), moaC3 (HKBS1_3514).
3) Precursor Z <=> Molybdopterin. Precursor Z + 2 Thiocarboxy-[sulfur-carrier protein] <=> Molybdopterin + 2 Sulfur-carrier protein (R09395, EC 2.8.1.12). Catalysed by molybdopterin synthase catalytic subunit: moaE2 (HKBS1_0909), moaE1 (HKBS1_3287); MoaE-MoaD fusion protein: moaX (HKBS1_3513).
4) Molybdopterin <=> Adenylated molybdopterin. Reaction R09726. No gene is listed for this step.
5) Adenylated molybdopterin <=> Molybdoenzyme molybdenum cofactor. Adenylated molybdopterin + Molybdate <=> Molybdoenzyme molybdenum cofactor + AMP + H2O (R09735, EC 2.10.1.1). Catalysed by molybdopterin molybdotransferase: moeA2 (HKBS1_0455), moeA1 (HKBS1_1046).

Phenylalanine biosynthesis, chorismate => phenylpyruvate => phenylalanine (module M00024, partly present):
1) Chorismate <=> Prephenate (R01715, EC 5.4.99.5). Catalysed by chorismate mutase: HKBS1_0998, HKBS1_1978.
2) Prephenate <=> Phenylpyruvate. Prephenate <=> Phenylpyruvate + H2O + CO2 (R01373, EC 4.2.1.51). Catalysed by prephenate dehydratase: pheA (HKBS1_4063).
3) Phenylpyruvate <=> L-Phenylalanine. L-Phenylalanine + 2-Oxoglutarate <=> Phenylpyruvate + L-Glutamate (R00694, EC 2.6.1.9). Catalysed by histidinol-phosphate aminotransferase: hisC1, cobC, hisC2.

Tyrosine biosynthesis, chorismate => HPP => tyrosine (module M00025, partly present):
1) Chorismate <=> Prephenate. Reaction R01715 (HKBS1_0998, HKBS1_1978), as in step 1 of module M00024.
2) Prephenate <=> 3-(4-Hydroxyphenyl)pyruvate. Prephenate + NAD+ <=> 3-(4-Hydroxyphenyl)pyruvate + CO2 + NADH + H+ (R01728, EC 1.3.1.12). Catalysed by prephenate dehydrogenase: tyrA (HKBS1_3976).
3) 3-(4-Hydroxyphenyl)pyruvate <=> L-Tyrosine. L-Tyrosine + 2-Oxoglutarate <=> 3-(4-Hydroxyphenyl)pyruvate + L-Glutamate (R00734, EC 2.6.1.9). Catalysed by histidinol-phosphate aminotransferase: hisC1, cobC, hisC2.

Methionine degradation (module M00035, partly present):
1) L-Methionine <=> S-Adenosyl-L-methionine. Orthophosphate + Diphosphate + S-Adenosyl-L-methionine <=> ATP + L-Methionine + H2O (R00177, EC 2.5.1.6). Catalysed by S-adenosylmethionine synthetase: metK (HKBS1_1486).
2) S-Adenosyl-L-methionine <=> S-Adenosyl-L-homocysteine. Reaction R04858. No gene is listed for this step.
3) S-Adenosyl-L-homocysteine <=> L-Homocysteine. S-Adenosyl-L-homocysteine + H2O <=> Adenosine + L-Homocysteine (R00192, EC 3.13.2.1). Catalysed by adenosylhomocysteinase: sahH (HKBS1_3434).
4) L-Serine + L-Homocysteine <=> L-Cystathionine. L-Serine + L-Homocysteine <=> L-Cystathionine + H2O (R01290, EC 4.2.1.22). Catalysed by cystathionine beta-synthase: cbs (HKBS1_1140).

C1-unit interconversion, prokaryotes (module M00140, partly present):
1) Tetrahydrofolate <=> 5,10-Methylenetetrahydrofolate. 5,10-Methylenetetrahydrofolate + Glycine + H2O <=> Tetrahydrofolate + L-Serine (R00945, EC 2.1.2.1). Catalysed by glycine hydroxymethyltransferase: glyA2 (HKBS1_0077), glyA (HKBS1_1160).
2) 5,10-Methylenetetrahydrofolate <=> 5,10-Methenyltetrahydrofolate. 5,10-Methylenetetrahydrofolate + NADP+ <=> 5,10-Methenyltetrahydrofolate + NADPH (R01220, EC 1.5.1.5). Catalysed by methylenetetrahydrofolate dehydrogenase (NADP+) / methenyltetrahydrofolate cyclohydrolase: folD (HKBS1_3554).
3) 5,10-Methenyltetrahydrofolate <=> 10-Formyltetrahydrofolate. 5,10-Methenyltetrahydrofolate + H2O <=> 10-Formyltetrahydrofolate + H+ (R01655, EC 3.5.4.9). Catalysed by methylenetetrahydrofolate dehydrogenase (NADP+) / methenyltetrahydrofolate cyclohydrolase: folD.
4) 10-Formyltetrahydrofolate <=> Tetrahydrofolate. Reaction R00943. No gene is listed for this step.

Isoleucine biosynthesis, pyruvate => 2-oxobutanoate (module M00535, partly present):
1) Pyruvate <=> (R)-2-Methylmalate. Reaction R07399. No gene is listed for this step.
2) (R)-2-Methylmalate <=> 2-Methylmaleate. (R)-2-Methylmalate <=> 2-Methylmaleate + H2O (R03896, EC 4.2.1.35). Catalysed by 3-isopropylmalate/(R)-2-methylmalate dehydratase large subunit: leuC; 3-isopropylmalate/(R)-2-methylmalate dehydratase small subunit: leuD.
3) 2-Methylmaleate <=> D-erythro-3-Methylmalate. 2-Methylmaleate + H2O <=> D-erythro-3-Methylmalate (R03898, EC 4.2.1.35). Catalysed by 3-isopropylmalate/(R)-2-methylmalate dehydratase large subunit: leuC; 3-isopropylmalate/(R)-2-methylmalate dehydratase small subunit: leuD.
4) D-erythro-3-Methylmalate <=> 2-Oxobutanoate. 2-Oxobutanoate + CO2 + NADH + H+ <=> D-erythro-3-Methylmalate + NAD+ (R00994, EC 1.1.1.85). Catalysed by 3-isopropylmalate dehydrogenase: leuB.

Thiamine salvage pathway, HMP/HET => TMP (module M00899, partly present):
1) 5-(2-Hydroxyethyl)-4-methylthiazole <=> 4-Methyl-5-(2-phosphooxyethyl)thiazole. Reaction R04448. No gene is listed for this step.
2) New starting compound: 4-Amino-5-hydroxymethyl-2-methylpyrimidine <=> 4-Amino-2-methyl-5-(phosphooxymethyl)pyrimidine. ATP + 4-Amino-5-hydroxymethyl-2-methylpyrimidine <=> ADP + 4-Amino-2-methyl-5-(phosphooxymethyl)pyrimidine (R03471, EC 2.7.1.49). Catalysed by hydroxymethylpyrimidine/phosphomethylpyrimidine kinase: thiD.
3) 4-Amino-2-methyl-5-(phosphooxymethyl)pyrimidine <=> 4-Amino-5-hydroxymethyl-2-methylpyrimidine diphosphate. Reaction R04509 (thiD), as in step 7 of module M00895.
4) 4-Amino-5-hydroxymethyl-2-methylpyrimidine diphosphate + 4-Methyl-5-(2-phosphooxyethyl)thiazole <=> Thiamin monophosphate. 4-Amino-5-hydroxymethyl-2-methylpyrimidine diphosphate + 4-Methyl-5-(2-phosphooxyethyl)thiazole <=> Diphosphate + Thiamin monophosphate (R03223, EC 2.5.1.3). Catalysed by thiamine-phosphate pyrophosphorylase: thiE.

GDP-DDmanHep biosynthesis, sedoheptulose-7P => GDP-DDmanHep (module M01028, partly present):
1) Sedoheptulose 7-phosphate <=> D-glycero-alpha-D-manno-Heptose 7-phosphate (R09769, EC 5.3.1.28). Catalysed by D-sedoheptulose 7-phosphate isomerase: gmhA (HKBS1_0122).
2) D-glycero-alpha-D-manno-Heptose 7-phosphate <=> D-glycero-alpha-D-manno-Heptose 1,7-bisphosphate. D-glycero-alpha-D-manno-Heptose 7-phosphate + ATP <=> D-glycero-alpha-D-manno-Heptose 1,7-bisphosphate + ADP (R09770, EC 2.7.1.168). Catalysed by D-glycero-alpha-D-manno-heptose-7-phosphate kinase: hddA (HKBS1_0124).
3) D-glycero-alpha-D-manno-Heptose 1,7-bisphosphate <=> D-glycero-alpha-D-manno-Heptose 1-phosphate. D-glycero-alpha-D-manno-Heptose 1,7-bisphosphate + H2O <=> D-glycero-alpha-D-manno-Heptose 1-phosphate + Orthophosphate (R09771, EC 3.1.3.83). Catalysed by D-glycero-D-manno-heptose 1,7-bisphosphate phosphatase: gmhB (HKBS1_0123).
4) D-glycero-alpha-D-manno-Heptose 1-phosphate <=> GDP-D-glycero-alpha-D-manno-heptose. Reaction R09772. No gene is listed for this step.

GABA biosynthesis, eukaryotes, putrescine => GABA (module M00135, partly present):
1) Putrescine <=> N-Acetylputrescine. Reaction R01156. No gene is listed for this step.
2) N-Acetylputrescine <=> N4-Acetylaminobutanal. N-Acetylputrescine + H2O + Oxygen <=> N4-Acetylaminobutanal + Ammonia + Hydrogen peroxide (R04025, EC 1.4.3.4). Catalysed by monoamine oxidase: aofH (HKBS1_3345).
3) N4-Acetylaminobutanal <=> 4-Acetamidobutanoate. N4-Acetylaminobutanal + NAD+ + H2O <=> 4-Acetamidobutanoate + NADH + H+ (R05050, EC 1.2.1.3). Catalysed by aldehyde dehydrogenase (NAD+): HKBS1_0158, HKBS1_0239, aldA (HKBS1_0807).
4) 4-Acetamidobutanoate <=> 4-Aminobutanoate. Reaction R01987. No gene is listed for this step.

Glycogen degradation, glycogen => glucose-6P (module M00855, partly present):
1) Starch <=> D-Glucose 1-phosphate. Starch + Orthophosphate <=> Amylose + D-Glucose 1-phosphate (R02111, EC 2.4.1.1). Catalysed by glycogen phosphorylase: glgP (HKBS1_1416); 4-alpha-glucanotransferase: malQ (HKBS1_1874).
2) D-Glucose 1-phosphate <=> D-Glucose 6-phosphate (R08639, EC 5.4.2.2). Catalysed by phosphoglucomutase: pgmA.

Further reactions:
(25R)-3alpha,7alpha,12alpha-Trihydroxy-5beta-cholestan-26-oyl-CoA <=> (25S)-3alpha,7alpha,12alpha-Trihydroxy-5beta-cholestan-26-oyl-CoA (R08734, EC 5.1.99.4). Catalysed by alpha-methylacyl-CoA racemase: far (HKBS1_0898), mcr (HKBS1_1218).
(25R)-3alpha,7alpha-Dihydroxy-5beta-cholestanoyl-CoA <=> (25S)-3alpha,7alpha-Dihydroxy-5beta-cholestanoyl-CoA (R08739, EC 5.1.99.4). Catalysed by alpha-methylacyl-CoA racemase: far, mcr.
Obtusifoliol <=> 4alpha-Methyl-5alpha-ergosta-8,14,24(28)-trien-3beta-ol. Obtusifoliol + 3 [Reduced NADPH---hemoprotein reductase] + 3 Oxygen <=> 4alpha-Methyl-5alpha-ergosta-8,14,24(28)-trien-3beta-ol + Formate + 3 [Oxidized NADPH---hemoprotein reductase] + 4 H2O (R05731, EC 1.14.14.154). Catalysed by sterol 14alpha-demethylase: cyp51 (HKBS1_0803).
3-Hydroxypropionyl-CoA <=> Propenoyl-CoA. 3-Hydroxypropionyl-CoA <=> Propenoyl-CoA + H2O (R03045, EC 4.2.1.17). Catalysed by enoyl-CoA hydratase: echA8, echA12, echA14, echA17; 3-hydroxyacyl-CoA dehydrogenase / enoyl-CoA hydratase / 3-hydroxybutyryl-CoA epimerase: fadB.
Lanosterol <=> 4,4-Dimethyl-5alpha-cholesta-8,14,24-trien-3beta-ol. Lanosterol + 3 [Reduced NADPH---hemoprotein reductase] + 3 Oxygen <=> 4,4-Dimethyl-5alpha-cholesta-8,14,24-trien-3beta-ol + Formate + 3 [Oxidized NADPH---hemoprotein reductase] + 4 H2O (R05640, EC 1.14.14.154). Catalysed by sterol 14alpha-demethylase: cyp51.
2-Hydroxy-2,4-pentadienoate <=> 4-Hydroxy-2-oxopentanoate. 2-Hydroxy-2,4-pentadienoate + H2O <=> 4-Hydroxy-2-oxopentanoate (R02601, EC 4.2.1.80). Catalysed by 2-keto-4-pentenoate hydratase: mhpD (HKBS1_3749).
4-Hydroxy-2-oxopentanoate <=> Pyruvate + Acetaldehyde. Acetaldehyde + Pyruvate <=> 4-Hydroxy-2-oxopentanoate (R00750, EC 4.1.3.39). Catalysed by 4-hydroxy 2-oxovalerate aldolase: HKBS1_3683, HKBS1_3747.
Acetaldehyde <=> Acetyl-CoA. Acetaldehyde + CoA + NAD+ <=> Acetyl-CoA + NADH + H+ (R00228, EC 1.2.1.10). Catalysed by acetaldehyde dehydrogenase: HKBS1_3748.
3-Oxo-OPC8-CoA <=> OPC6-CoA. OPC6-CoA + Acetyl-CoA <=> CoA + 3-Oxo-OPC8-CoA (R07891, EC 2.3.1.16). Catalysed by acetyl-CoA acyltransferase: ltp1, fadA5, fadA6.
3-Oxo-OPC6-CoA <=> OPC4-CoA. OPC4-CoA + Acetyl-CoA <=> CoA + 3-Oxo-OPC6-CoA (R07895, EC 2.3.1.16). Catalysed by acetyl-CoA acyltransferase: ltp1, fadA5, fadA6.
3-Oxo-OPC4-CoA <=> (+)-7-Isojasmonic acid CoA. (+)-7-Isojasmonic acid CoA + Acetyl-CoA <=> CoA + 3-Oxo-OPC4-CoA (R07899, EC 2.3.1.16). Catalysed by acetyl-CoA acyltransferase: ltp1, fadA5, fadA6.
(2S)-Ethylmalonyl-CoA <=> (2R)-Ethylmalonyl-CoA (R09979, EC 5.1.99.1). Catalysed by methylmalonyl-CoA/ethylmalonyl-CoA epimerase: HKBS1_1410.
2-Oxoglutarate <=> L-Glutamate. L-Glutamate + NADP+ + H2O <=> 2-Oxoglutarate + Ammonia + NADPH + H+ (R00248, EC 1.4.1.13). Catalysed by glutamate synthase (NADPH) large chain: gltB (HKBS1_4087); glutamate synthase (NADPH) small chain: gltD (HKBS1_4086).
D-Erythrose 4-phosphate + Glycerone phosphate <=> Sedoheptulose 1,7-bisphosphate. Sedoheptulose 1,7-bisphosphate <=> Glycerone phosphate + D-Erythrose 4-phosphate (R01829, EC 4.1.2.13). Catalysed by fructose-bisphosphate aldolase, class II: fba.
S-Adenosylmethioninamine <=> 5'-Methylthioadenosine. S-Adenosylmethioninamine + Putrescine <=> 5'-Methylthioadenosine + Spermidine (R01920, EC 2.5.1.16). Catalysed by spermidine synthase: speE (HKBS1_2750).
5'-Methylthioadenosine <=> 5-Methylthio-D-ribose. 5'-Methylthioadenosine + H2O <=> Adenine + 5-Methylthio-D-ribose (R01401, EC 3.2.2.9). Catalysed by adenosylhomocysteine nucleosidase: HKBS1_0097.
5'-Methylthioadenosine <=> S-Methyl-5-thio-D-ribose 1-phosphate. 5'-Methylthioadenosine + Orthophosphate <=> Adenine + S-Methyl-5-thio-D-ribose 1-phosphate (R01402, EC 2.4.2.28). Catalysed by 5'-methylthioadenosine phosphorylase: pnp (HKBS1_0559); purine-nucleoside/S-methyl-5'-thioadenosine phosphorylase / adenosine deaminase: yfiH (HKBS1_2275).
Cobalt-sirohydrochlorin <=> Cobalt-factor III. Cobalt-sirohydrochlorin + S-Adenosyl-L-methionine <=> Cobalt-factor III + S-Adenosyl-L-homocysteine (R05808, EC 2.1.1.151). Catalysed by precorrin-2 C20-methyltransferase / precorrin-3B C17-methyltransferase: cobI.
Cobalt-precorrin 4 <=> Cobalt-precorrin 5A. Cobalt-precorrin 4 + S-Adenosyl-L-methionine <=> Cobalt-precorrin 5A + S-Adenosyl-L-homocysteine (R05810, EC 2.1.1.271). Catalysed by precorrin-4/cobalt-precorrin-4 C11-methyltransferase: cobM.
Cobalt-precorrin 6 <=> Cobalt-dihydro-precorrin 6. Cobalt-precorrin 6 + NADH + H+ <=> Cobalt-dihydro-precorrin 6 + NAD+ (R05812, EC 1.3.1.106). Catalysed by precorrin-6A/cobalt-precorrin-6A reductase: cobK.
Cobalt-dihydro-precorrin 6 <=> Cobalt-precorrin 7. Cobalt-dihydro-precorrin 6 + S-Adenosyl-L-methionine <=> Cobalt-precorrin 7 + S-Adenosyl-L-homocysteine + CO2 (R07774, EC 2.1.1.196). Catalysed by precorrin-6B C5,15-methyltransferase / cobalt-precorrin-6B C5,C15-methyltransferase: cobL.
Cobalt-precorrin 7 <=> Cobalt-precorrin 8. Cobalt-precorrin 7 + S-Adenosyl-L-methionine <=> Cobalt-precorrin 8 + S-Adenosyl-L-homocysteine (R07775, EC 2.1.1.289). Catalysed by precorrin-6B C5,15-methyltransferase / cobalt-precorrin-6B C5,C15-methyltransferase: cobL.
Cobalt-precorrin 8 <=> Cobyrinate (R05814, EC 5.4.99.60). Catalysed by precorrin-8X/cobalt-precorrin-8 methylmutase: cobH.
Cobyrinate <=> Cob(II)yrinate a,c diamide. Cobyrinate + 2 L-Glutamine + 2 ATP + 2 H2O <=> Cob(II)yrinate a,c diamide + 2 L-Glutamate + 2 ADP + 2 Orthophosphate (R05815, EC 6.3.5.11). Catalysed by cobyrinic acid a,c-diamide synthase: cobB.
Geranylgeranyl diphosphate <=> Prephytoene diphosphate. 2 Geranylgeranyl diphosphate <=> Diphosphate + Prephytoene diphosphate (R02065, EC 2.5.1.32). Catalysed by 15-cis-phytoene synthase: phyA (HKBS1_3598).
Prephytoene diphosphate <=> 15-cis-Phytoene. Prephytoene diphosphate <=> Diphosphate + 15-cis-Phytoene (R04218, EC 2.5.1.32). Catalysed by 15-cis-phytoene synthase: phyA.
Dolichyl phosphate D-mannose + [Protein]-L-serine <=> (Man)1 (Ser/Thr)1. Dolichyl phosphate D-mannose + [Protein]-L-serine <=> Dolichyl phosphate + G13027 (R07620, EC 2.4.1.109). Catalysed by dolichyl-phosphate-mannose-protein mannosyltransferase: HKBS1_1056.
5-Aminopentanoate <=> 5-Oxopentanoate. 5-Aminopentanoate + 2-Oxoglutarate <=> 5-Oxopentanoate + L-Glutamate (R02274, EC 2.6.1.48). Catalysed by 4-aminobutyrate aminotransferase / (S)-3-amino-2-methylpropionate transaminase / 5-aminovalerate transaminase: gabT.
5-Oxopentanoate <=> Glutarate. 5-Oxopentanoate + NAD+ + H2O <=> Glutarate + NADH + H+ (R02401, EC 1.2.1.20). Catalysed by succinate-semialdehyde dehydrogenase / glutarate-semialdehyde dehydrogenase: gabD1, gabD2.
Glutaryl-CoA <=> Crotonoyl-CoA. Glutaryl-CoA + Electron-transferring flavoprotein <=> Crotonoyl-CoA + Reduced electron-transferring flavoprotein + CO2 (R02488, EC 1.3.8.6). Catalysed by glutaryl-CoA dehydrogenase: fadE7 (HKBS1_0415).
L-2-Aminoadipate 6-semialdehyde <=> L-2-Aminoadipate (R13037). Catalysed by L-aminoadipate-semialdehyde dehydrogenase: pcd (HKBS1_3481).
D-Glycerate <=> 2-Phospho-D-glycerate. D-Glycerate + ATP <=> 2-Phospho-D-glycerate + ADP (R08572, EC 2.7.1.165). Catalysed by glycerate 2-kinase: HKBS1_2331.
2-Phosphoglycolate <=> Glycolate. 2-Phosphoglycolate + H2O <=> Glycolate + Orthophosphate (R01334, EC 3.1.3.18). Catalysed by phosphoglycolate phosphatase: HKBS1_2362.
Glycolate + Oxygen <=> Glyoxylate + Hydrogen peroxide (R00475, EC 1.1.3.15). Catalysed by glycolate dehydrogenase FAD-linked subunit: HKBS1_1339, HKBS1_2408.
3-Ketoglutaryl-[acp] methyl ester <=> 3-Hydroxyglutaryl-[acp] methyl ester. 3-Ketoglutaryl-[acp] methyl ester + NADPH + H+ <=> 3-Hydroxyglutaryl-[acp] methyl ester + NADP+ (R10116, EC 1.1.1.100). Catalysed by 3-oxoacyl-[acyl-carrier protein] reductase: fabG4, fabG2.
3-Ketopimeloyl-[acp] methyl ester <=> 3-Hydroxypimeloyl-[acp] methyl ester. 3-Ketopimeloyl-[acp] methyl ester + NADPH + H+ <=> 3-Hydroxypimeloyl-[acp] methyl ester + NADP+ (R10120, EC 1.1.1.100). Catalysed by 3-oxoacyl-[acyl-carrier protein] reductase: fabG4, fabG2.
Guanosine <=> alpha-D-Ribose 1-phosphate. Guanosine + Orthophosphate <=> Guanine + alpha-D-Ribose 1-phosphate (R02147, EC 2.4.2.1). Catalysed by purine-nucleoside phosphorylase: deoD (HKBS1_3495); purine-nucleoside/S-methyl-5'-thioadenosine phosphorylase / adenosine deaminase: yfiH.
D-Ribulose 1-phosphate <=> Glycerone phosphate. D-Ribulose 1-phosphate <=> Glycerone phosphate + Glycolaldehyde (R12696, EC 4.1.2.17). Catalysed by L-fuculose-phosphate aldolase: fucA (HKBS1_0763).
Chorismate <=> 4-Hydroxybenzoate. 4-Hydroxybenzoate + Pyruvate <=> Chorismate (R01302, EC 4.1.3.40). Catalysed by chorismate lyase: HKBS1_3102.
2-Methoxy-6-all-trans-polyprenyl-1,4-benzoquinol <=> 5-Methoxy-2-methyl-3-(all-trans-polyprenyl)benzene-1,4-diol. S-Adenosyl-L-methionine + 2-Methoxy-6-all-trans-polyprenyl-1,4-benzoquinol <=> S-Adenosyl-L-homocysteine + 5-Methoxy-2-methyl-3-(all-trans-polyprenyl)benzene-1,4-diol (R09737, EC 2.1.1.201). Catalysed by demethylmenaquinone methyltransferase / 2-methoxy-6-polyprenyl-1,4-benzoquinol methylase: menH.
UDP-glucose <=> UDP-glucuronate. UDP-glucose + H2O + 2 NAD+ <=> UDP-glucuronate + 2 NADH + 2 H+ (R00286, EC 1.1.1.22). Catalysed by UDPglucose 6-dehydrogenase: udgA (HKBS1_0339).
D-Xylulose <=> D-Xylulose 5-phosphate. ATP + D-Xylulose <=> ADP + D-Xylulose 5-phosphate (R01639, EC 2.7.1.17). Catalysed by xylulokinase: xylB (HKBS1_0765).
trans-Cinnamate <=> cis-3-(3-Carboxyethenyl)-3,5-cyclohexadiene-1,2-diol. trans-Cinnamate + Oxygen + NADH + H+ <=> cis-3-(3-Carboxyethenyl)-3,5-cyclohexadiene-1,2-diol + NAD+ (R06783, EC 1.14.12.19). Catalysed by 3-phenylpropionate/trans-cinnamate dioxygenase ferredoxin reductase component: HKBS1_1962.
5-Carboxy-2-pentenoyl-CoA <=> (3S)-3-Hydroxyadipyl-CoA. 5-Carboxy-2-pentenoyl-CoA + H2O <=> (3S)-3-Hydroxyadipyl-CoA (R06942, EC 4.2.1.17). Catalysed by enoyl-CoA hydratase: echA8, echA12, echA14, echA17; 3-hydroxyacyl-CoA dehydrogenase / enoyl-CoA hydratase / 3-hydroxybutyryl-CoA epimerase: fadB.
(3S)-3-Hydroxyadipyl-CoA <=> 3-Oxoadipyl-CoA. (3S)-3-Hydroxyadipyl-CoA + NAD+ <=> 3-Oxoadipyl-CoA + NADH + H+ (R06941, EC 1.1.1.157, 1.1.1.35). Catalysed by 3-hydroxybutyryl-CoA dehydrogenase: HKBS1_0486, fadB3 (HKBS1_1811); 3-hydroxyacyl-CoA dehydrogenase / enoyl-CoA hydratase / 3-hydroxybutyryl-CoA epimerase: fadB.
3-Oxoadipyl-CoA <=> Succinyl-CoA. Succinyl-CoA + Acetyl-CoA <=> CoA + 3-Oxoadipyl-CoA (R00829, EC 2.3.1.16). Catalysed by acetyl-CoA acyltransferase: ltp1, fadA5, fadA6.
Pyruvate <=> L-Alanine. L-Alanine + 2-Oxoglutarate <=> Pyruvate + L-Glutamate (R00258, EC 2.6.1.2). Catalysed by alanine-synthesizing transaminase: aspC (HKBS1_0353).
Anthraniloyl-CoA <=> 2-Methylquinolin-4-ol. Anthraniloyl-CoA + 2 Malonyl-CoA <=> 2-Methylquinolin-4-ol + 3 CO2 + 3 CoA (R12049, EC 2.3.1.-). Catalysed by acyl carrier protein: HKBS1_1432, acpP (HKBS1_2374).
Indoleglycerol phosphate <=> Indole. Indoleglycerol phosphate <=> Indole + D-Glyceraldehyde 3-phosphate (R02340, EC 4.2.1.20). Catalysed by tryptophan synthase alpha chain: trpA; tryptophan synthase beta chain: trpB.
Acetate <=> Acetyl-CoA. ATP + Acetate + CoA <=> AMP + Diphosphate + Acetyl-CoA (R00235, EC 6.2.1.1). Catalysed by acetyl-CoA synthetase: acs (HKBS1_3883).
2-Oxo-3-hydroxy-4-phosphobutanoate <=> O-Phospho-4-hydroxy-L-threonine. O-Phospho-4-hydroxy-L-threonine + 2-Oxoglutarate <=> 2-Oxo-3-hydroxy-4-phosphobutanoate + L-Glutamate (R05085, EC 2.6.1.52). Catalysed by phosphoserine aminotransferase: serC.
Pyridoxine phosphate <=> Pyridoxal phosphate. Pyridoxine phosphate + Oxygen <=> Hydrogen peroxide + Pyridoxal phosphate (R00278, EC 1.4.3.5). Catalysed by pyridoxamine 5'-phosphate oxidase: pdxH (HKBS1_2757).
L-4-Hydroxyphenylglycine + L-Arginine + L-Serine <=> Nocardicin G. 5 ATP + 3 L-4-Hydroxyphenylglycine + L-Arginine + L-Serine + H2O <=> 5 AMP + 5 Diphosphate + Nocardicin G + L-4-Hydroxyphenylglycyl-L-arginine (R10880). Catalysed by MbtH protein: mbtH (HKBS1_2514).
Adenosine <=> Inosine. Adenosine + H2O <=> Inosine + Ammonia (R01560, EC 3.5.4.4). Catalysed by adenosine deaminase: add (HKBS1_3503); purine-nucleoside/S-methyl-5'-thioadenosine phosphorylase / adenosine deaminase: yfiH.
Inosine <=> Hypoxanthine. Inosine + Orthophosphate <=> Hypoxanthine + alpha-D-Ribose 1-phosphate (R01863, EC 2.4.2.1). Catalysed by purine-nucleoside phosphorylase: deoD; purine-nucleoside/S-methyl-5'-thioadenosine phosphorylase / adenosine deaminase: yfiH.
Thiamin monophosphate <=> Thiamine. Thiamin monophosphate + H2O <=> Thiamine + Orthophosphate (R02135, EC 3.1.3.100). Catalysed by ribosome biogenesis GTPase / thiamine phosphate phosphatase: HKBS1_3415.
2-trans,6-trans-Farnesal <=> Farnesoic acid. 2-trans,6-trans-Farnesal + NAD+ + H2O <=> Farnesoic acid + NADH + H+ (R08146, EC 1.2.1.3). Catalysed by aldehyde dehydrogenase (NAD+): HKBS1_0158, HKBS1_0239, aldA.
L-Threonine <=> 2-Oxobutanoate. L-Threonine <=> 2-Oxobutanoate + Ammonia (R00996, EC 4.3.1.19). Catalysed by threonine dehydratase: ilvA (HKBS1_1666).
S-Adenosyl-L-homocysteine <=> S-Ribosyl-L-homocysteine. S-Adenosyl-L-homocysteine + H2O <=> S-Ribosyl-L-homocysteine + Adenine (R00194, EC 3.2.2.9). Catalysed by adenosylhomocysteine nucleosidase: HKBS1_0097.
(2R)-3-Sulfolactate <=> 3-Sulfopyruvate. (2R)-3-Sulfolactate + NAD+ <=> 3-Sulfopyruvate + NADH + H+ (R07136, EC 1.1.1.37). Catalysed by malate dehydrogenase: mdh.
Sedoheptulose 7-phosphate <=> D-glycero-beta-D-manno-Heptose 7-phosphate (R05645, EC 5.3.1.28). Catalysed by D-sedoheptulose 7-phosphate isomerase: gmhA.
D-glycero-beta-D-manno-Heptose 1,7-bisphosphate <=> D-glycero-beta-D-manno-Heptose 1-phosphate. D-glycero-beta-D-manno-Heptose 1,7-bisphosphate + H2O <=> D-glycero-beta-D-manno-Heptose 1-phosphate + Orthophosphate (R05647, EC 3.1.3.82). Catalysed by D-glycero-D-manno-heptose 1,7-bisphosphate phosphatase: gmhB.
3-Oxopropanoate <=> Acetyl-CoA. 3-Oxopropanoate + CoA + NAD+ <=> Acetyl-CoA + CO2 + NADH + H+ (R00705, EC 1.2.1.18, 1.2.1.27). Catalysed by malonate-semialdehyde dehydrogenase (acetylating) / methylmalonate-semialdehyde dehydrogenase: mmsA (HKBS1_0791).
3-Oxopropanoate <=> Acetyl-CoA. 3-Oxopropanoate + CoA + NADP+ <=> Acetyl-CoA + CO2 + NADPH + H+ (R00706, EC 1.2.1.18). Catalysed by malonate-semialdehyde dehydrogenase (acetylating) / methylmalonate-semialdehyde dehydrogenase: mmsA.
O-Phospho-L-homoserine <=> L-Threonine. O-Phospho-L-homoserine + H2O <=> L-Threonine + Orthophosphate (R01466, EC 4.2.3.1). Catalysed by threonine synthase: thrC (HKBS1_1380).
N-Acylsphingosine <=> Sphingosine. N-Acylsphingosine + H2O <=> Fatty acid + Sphingosine (R01494, EC 3.5.1.23). Catalysed by neutral ceramidase: HKBS1_0704.
Acetyl-CoA <=> Acetyl-[acyl-carrier protein]. Acetyl-CoA + Acyl-carrier protein <=> CoA + Acetyl-[acyl-carrier protein] (R01624, EC 2.3.1.-). Catalysed by fatty acid synthase, bacteria type: fas.
L-Serine <=> Pyruvate. L-Serine <=> Pyruvate + Ammonia (R00220, EC 4.3.1.17, 4.3.1.19). Catalysed by L-serine dehydratase: sdaA (HKBS1_0076); threonine dehydratase: ilvA.
3-Aminopropanal <=> beta-Alanine. 3-Aminopropanal + NAD+ + H2O <=> beta-Alanine + NADH + H+ (R00904, EC 1.2.1.3). Catalysed by aldehyde dehydrogenase (NAD+): HKBS1_0158, HKBS1_0239, aldA.
8-Amino-7-(carboxyamino)nonanoate <=> Dethiobiotin. 8-Amino-7-(carboxyamino)nonanoate + ATP <=> Dethiobiotin + ADP + Orthophosphate (R12934, EC 6.3.3.3). Catalysed by dethiobiotin synthetase: bioD.
1D-myo-Inositol 3-phosphate <=> myo-Inositol. 1D-myo-Inositol 3-phosphate + H2O <=> myo-Inositol + Orthophosphate (R01187, EC 3.1.3.25). Catalysed by myo-inositol-1(or 4)-monophosphatase: impA (HKBS1_1696), suhB (HKBS1_2851).
sn-Glycerol 3-phosphate <=> 1-Acyl-sn-glycerol 3-phosphate. sn-Glycerol 3-phosphate + Acyl-CoA <=> 1-Acyl-sn-glycerol 3-phosphate + CoA (R00851, EC 2.3.1.15). Catalysed by glycerol-3-phosphate O-acyltransferase: HKBS1_1656, plsB2 (HKBS1_2626).
1-Acyl-sn-glycerol 3-phosphate <=> Phosphatidate. Phosphatidate + CoA <=> 1-Acyl-sn-glycerol 3-phosphate + Acyl-CoA (R02241, EC 2.3.1.51). Catalysed by 1-acyl-sn-glycerol-3-phosphate acyltransferase: HKBS1_2307.
1,2-Diacyl-sn-glycerol <=> Triacylglycerol. Triacylglycerol + CoA <=> 1,2-Diacyl-sn-glycerol + Acyl-CoA (R02251, EC 2.3.1.20). Catalysed by wax synthase / diacylglycerol O-acyltransferase: HKBS1_0237, HKBS1_0941, HKBS1_1519, HKBS1_2412, HKBS1_2628, HKBS1_3253, HKBS1_3254, HKBS1_3304, HKBS1_3420, HKBS1_3569, HKBS1_3692, HKBS1_3955, HKBS1_3962; diacylglycerol O-acyltransferase / trehalose O-mycolyltransferase / mycolyltransferase Ag85: fbpC, fbpB, fbpA.
2,5-Dioxopentanoate <=> 2-Oxoglutarate. 2,5-Dioxopentanoate + NADP+ + H2O <=> 2-Oxoglutarate + NADPH + H+ (R00264, EC 1.2.1.3). Catalysed by aldehyde dehydrogenase (NAD+): HKBS1_0158, HKBS1_0239, aldA.
dTDP-4-oxo-6-deoxy-D-glucose <=> dTDP-4-amino-4,6-dideoxy-D-galactose. dTDP-4-amino-4,6-dideoxy-D-galactose + 2-Oxoglutarate <=> dTDP-4-oxo-6-deoxy-D-glucose + L-Glutamate (R04438, EC 2.6.1.59). Catalysed by dTDP-4-amino-4,6-dideoxygalactose transaminase: HKBS1_1607.
L-Arogenate <=> L-Phenylalanine. L-Arogenate <=> L-Phenylalanine + H2O + CO2 (R00691, EC 4.2.1.51). Catalysed by prephenate dehydratase: pheA.
L-Glutamate 5-semialdehyde <=> L-Glutamate. L-Glutamate 5-semialdehyde + NADP+ + H2O <=> L-Glutamate + NADPH + H+ (R13148, EC 1.2.1.88). Catalysed by 1-pyrroline-5-carboxylate dehydrogenase: rocA (HKBS1_1267).
